filtered-Reactions.tbl (DriesClose/Validation-PaRMMoSaHN): glutaminyl-tRNAgln biosynthesis via transamidation
Organism: an organism or community that the file does not name
3 reactions and 3 genes.

1. L-Glutamine amidohydrolase, EC 3.5.1.38, 3.5.1.2
   H2O + L-Glutamine => NH3 + L-Glutamate  (cytosol)
   Genes: OCPOBL_15645 and OCPOBL_17725

2. L-Glutamate:tRNA(Glu) ligase (AMP-forming), EC 6.1.1.17
   ATP + L-Glutamate + tRNA-Glu => H+ + AMP + PPi + L-Glutamyl-tRNA-Glu  (cytosol)
   Genes: OCPOBL_03455

3. D-Glutamine amidohydrolase, EC 3.5.1.38, 3.5.1.2
   H2O + D-Glutamine => NH3 + D-Glutamate  (cytosol)
   Genes: OCPOBL_15645 and OCPOBL_17725